One subsystem of ph1_transposed_filled_constrained (YahyaFarooqi/AntiGEM), a genome-scale metabolic model of Bacillus subtilis subsp. subtilis str. 168: 5 reactions and 9 genes.
The model file names no subsystems; reactions are grouped by the subsystem or pathway that their identifiers have in BiGG, VMH, KEGG or MetaCyc, so a group may be only a fragment of its pathway.

reaction | equation | compartment | EC | gene rule | PMID
Acyl-CoA dehydrogenase (hexanoyl-CoA) | H+ + Trans-Hex-2-enoyl-CoA + NADH => Hexanoyl-CoA (n-C6:0CoA) + NAD+ | cytosol | 1.3.1.44 | acdA [BSU37170] or mmgC [BSU24150] | -
Acyl-CoA dehydrogenase (butanoyl-CoA) | Crotonoyl-CoA + H+ + NADH => Butanoyl-CoA + NAD+ | cytosol | 1.3.1.44, 1.3.99.2, 1.3.1.9 | fadE [BSU32820] or mmgC [BSU24150] or acdA [BSU37170] or ldeJ [BSU18260] or ydbM [BSU04520] | -
Acyl-CoA dehydrogenase (octanoyl-CoA) | H+ + NADH + Trans-Oct-2-enoyl-CoA => NAD+ + Octanoyl-CoA (n-C8:0CoA) | cytosol | 1.3.99.3 | mmgC [BSU24150] or acdA [BSU37170] | -
Acyl-CoA dehydrogenase (tetradecanoyl-CoA) | H+ + NADH + Trans-Tetradec-2-enoyl-CoA => NAD+ + Tetradecanoyl-CoA (n-C14:0CoA) | cytosol | 1.3.99.3 | acdA [BSU37170] or mmgC [BSU24150] | -
Fatty acid  CoA ligase  octadecanoate | ATP + CoA + Octadecanoate (n-C18:0) => AMP + Diphosphate + Stearyl CoA n C180CoA | cytosol | 6.2.1.3 | lcfB [BSU10270] or yhfT [BSU10360] or ldeI [BSU18250] or lcfA [BSU28560] | -

Genes: acdA, mmgC, fadE, ldeJ, ydbM, lcfB, yhfT, ldeI, lcfA

Subsystem: Fatty Acid Degradation